One subsystem of Serinicoccus-marinus (paromita98/RECONSTRUCTION-OF-GENOME-SCALE-METABOLIC-MODEL), a genome-scale metabolic model of Serinicoccus marinus: 4 reactions and 4 genes.

1. Acetyl-CoA:acetyl-CoA C-acetyltransferase, EC 2.3.1.9
   2 Acetyl-CoA <-> CoA + Acetoacetyl-CoA  (cytosol)
   Genes: NZ_CP043808_1_1685026_1683836 or NZ_CP043808_1_2551709_2550525 or NZ_CP043808_1_568861_567644

2. Isopentenyl-diphosphate delta3-delta2-isomerase, EC 5.3.3.2
   Isopentenyldiphosphate <-> DMAPP  (cytosol)

3. butanoyl-CoA:acetyl-CoA C-butanoyltransferase, EC 2.3.1.9, 2.3.1.16
   Acetyl-CoA + Butyryl-CoA <-> CoA + 3-Oxohexanoyl-CoA  (cytosol)
   Genes: NZ_CP043808_1_2551709_2550459 or NZ_CP043808_1_568861_567644

4. Isopentenyl phosphate isomerase, EC 5.3.3.2
   Isopentenyl phosphate <-> DMAP  (cytosol)

Subsystem: mevalonate pathway IV (archaea)